Pathway: Fatty acid metabolism - Skermanella rosea
KEGG pathway sroe01212
Organism: Skermanella rosea (Prokaryotes > Bacteria > Alphaproteobacteria > Skermanella)
Projected from a reference pathway through KEGG orthologs, so not all of it need apply to this organism.
Class: Pathway map

Fatty acid biosynthesis, elongation (module M00083, complete in this genome):
1) Acetyl-[acyl-carrier protein] + Malonyl-[acyl-carrier protein] => Acetoacetyl-[acp]. Acetyl-[acyl-carrier protein] + Malonyl-[acyl-carrier protein] <=> Acetoacetyl-[acp] + CO2 + Acyl-carrier protein (R04355, EC 2.3.1.179). Catalysed by 3-oxoacyl-[acyl-carrier-protein] synthase II: fabF (JL101_007415).
2) Acetoacetyl-[acp] => (3R)-3-Hydroxybutanoyl-[acyl-carrier protein]. Reaction R04533. No gene is listed for this step.
3) (3R)-3-Hydroxybutanoyl-[acyl-carrier protein] => But-2-enoyl-[acyl-carrier protein]. (3R)-3-Hydroxybutanoyl-[acyl-carrier protein] <=> But-2-enoyl-[acyl-carrier protein] + H2O (R04428, EC 4.2.1.59). Catalysed by 3-hydroxyacyl-[acyl-carrier-protein] dehydratase: fabZ (JL101_010805).
4) But-2-enoyl-[acyl-carrier protein] => Butyryl-[acp]. Butyryl-[acp] + NAD+ <=> But-2-enoyl-[acyl-carrier protein] + NADH + H+ (R04429, EC 1.3.1.9). Catalysed by enoyl-[acyl-carrier protein] reductase I: fabI (JL101_009335), fabI (JL101_016365); enoyl-[acyl-carrier protein] reductase II: JL101_020580. Alternatively: Butyryl-[acp] + NADP+ <=> But-2-enoyl-[acyl-carrier protein] + NADPH + H+ (R04430, EC 1.3.1.10). Catalysed by enoyl-[acyl-carrier protein] reductase I: fabI.
5) Butyryl-[acp] + Malonyl-[acyl-carrier protein] => 3-Oxohexanoyl-[acp]. Butyryl-[acp] + Malonyl-[acyl-carrier protein] <=> 3-Oxohexanoyl-[acp] + CO2 + Acyl-carrier protein (R04952, EC 2.3.1.179). Catalysed by 3-oxoacyl-[acyl-carrier-protein] synthase II: fabF.
6) 3-Oxohexanoyl-[acp] => (3R)-3-Hydroxyhexanoyl-[acyl-carrier protein]. Reaction R04953. No gene is listed for this step.
7) (3R)-3-Hydroxyhexanoyl-[acyl-carrier protein] => trans-Hex-2-enoyl-[acp]. (3R)-3-Hydroxyhexanoyl-[acyl-carrier protein] <=> trans-Hex-2-enoyl-[acp] + H2O (R04954, EC 4.2.1.59). Catalysed by 3-hydroxyacyl-[acyl-carrier-protein] dehydratase: fabZ.
8) trans-Hex-2-enoyl-[acp] => Hexanoyl-[acp]. Hexanoyl-[acp] + NAD+ <=> trans-Hex-2-enoyl-[acp] + NADH + H+ (R04955, EC 1.3.1.9). Catalysed by enoyl-[acyl-carrier protein] reductase I: fabI; enoyl-[acyl-carrier protein] reductase II: JL101_020580. Alternatively: Hexanoyl-[acp] + NADP+ <=> trans-Hex-2-enoyl-[acp] + NADPH + H+ (R04956, EC 1.3.1.10). Catalysed by enoyl-[acyl-carrier protein] reductase I: fabI.
9) Hexanoyl-[acp] + Malonyl-[acyl-carrier protein] => 3-Oxooctanoyl-[acp]. Hexanoyl-[acp] + Malonyl-[acyl-carrier protein] <=> 3-Oxooctanoyl-[acp] + CO2 + Acyl-carrier protein (R04957, EC 2.3.1.179). Catalysed by 3-oxoacyl-[acyl-carrier-protein] synthase II: fabF.
10) 3-Oxooctanoyl-[acp] => (3R)-3-Hydroxyoctanoyl-[acyl-carrier protein]. Reaction R04536. No gene is listed for this step.
11) (3R)-3-Hydroxyoctanoyl-[acyl-carrier protein] => trans-Oct-2-enoyl-[acp]. (3R)-3-Hydroxyoctanoyl-[acyl-carrier protein] <=> trans-Oct-2-enoyl-[acp] + H2O (R04537, EC 4.2.1.59). Catalysed by 3-hydroxyacyl-[acyl-carrier-protein] dehydratase: fabZ.
12) trans-Oct-2-enoyl-[acp] => Octanoyl-[acp]. Octanoyl-[acp] + NAD+ <=> trans-Oct-2-enoyl-[acp] + NADH + H+ (R04958, EC 1.3.1.9). Catalysed by enoyl-[acyl-carrier protein] reductase I: fabI; enoyl-[acyl-carrier protein] reductase II: JL101_020580. Alternatively: Octanoyl-[acp] + NADP+ <=> trans-Oct-2-enoyl-[acp] + NADPH + H+ (R04959, EC 1.3.1.10). Catalysed by enoyl-[acyl-carrier protein] reductase I: fabI.
13) Octanoyl-[acp] + Malonyl-[acyl-carrier protein] => 3-Oxodecanoyl-[acp]. Octanoyl-[acp] + Malonyl-[acyl-carrier protein] <=> 3-Oxodecanoyl-[acp] + CO2 + Acyl-carrier protein (R04960, EC 2.3.1.179). Catalysed by 3-oxoacyl-[acyl-carrier-protein] synthase II: fabF.
14) 3-Oxodecanoyl-[acp] => (3R)-3-Hydroxydecanoyl-[acyl-carrier protein]. Reaction R04534. No gene is listed for this step.
15) (3R)-3-Hydroxydecanoyl-[acyl-carrier protein] => trans-Dec-2-enoyl-[acp]. (3R)-3-Hydroxydecanoyl-[acyl-carrier protein] <=> trans-Dec-2-enoyl-[acp] + H2O (R04535, EC 4.2.1.59). Catalysed by 3-hydroxyacyl-[acyl-carrier-protein] dehydratase: fabZ.
16) trans-Dec-2-enoyl-[acp] => Decanoyl-[acp]. Decanoyl-[acp] + NAD+ <=> trans-Dec-2-enoyl-[acp] + NADH + H+ (R04961, EC 1.3.1.9). Catalysed by enoyl-[acyl-carrier protein] reductase I: fabI; enoyl-[acyl-carrier protein] reductase II: JL101_020580. Alternatively: Decanoyl-[acp] + NADP+ <=> trans-Dec-2-enoyl-[acp] + NADPH + H+ (R04962, EC 1.3.1.10). Catalysed by enoyl-[acyl-carrier protein] reductase I: fabI.
17) Decanoyl-[acp] + Malonyl-[acyl-carrier protein] => 3-Oxododecanoyl-[acp]. Decanoyl-[acp] + Malonyl-[acyl-carrier protein] <=> 3-Oxododecanoyl-[acp] + CO2 + Acyl-carrier protein (R04963, EC 2.3.1.179). Catalysed by 3-oxoacyl-[acyl-carrier-protein] synthase II: fabF.
18) 3-Oxododecanoyl-[acp] => (3R)-3-Hydroxydodecanoyl-[acyl-carrier protein]. Reaction R04964. No gene is listed for this step.
19) (3R)-3-Hydroxydodecanoyl-[acyl-carrier protein] => trans-Dodec-2-enoyl-[acp]. (3R)-3-Hydroxydodecanoyl-[acyl-carrier protein] <=> trans-Dodec-2-enoyl-[acp] + H2O (R04965, EC 4.2.1.59). Catalysed by 3-hydroxyacyl-[acyl-carrier-protein] dehydratase: fabZ.
20) trans-Dodec-2-enoyl-[acp] => Dodecanoyl-[acyl-carrier protein]. Dodecanoyl-[acyl-carrier protein] + NAD+ <=> trans-Dodec-2-enoyl-[acp] + NADH + H+ (R04724, EC 1.3.1.9). Catalysed by enoyl-[acyl-carrier protein] reductase I: fabI; enoyl-[acyl-carrier protein] reductase II: JL101_020580. Alternatively: Dodecanoyl-[acyl-carrier protein] + NADP+ <=> trans-Dodec-2-enoyl-[acp] + NADPH + H+ (R04725, EC 1.3.1.10). Catalysed by enoyl-[acyl-carrier protein] reductase I: fabI.
21) Dodecanoyl-[acyl-carrier protein] + Malonyl-[acyl-carrier protein] => 3-Oxotetradecanoyl-[acp]. Dodecanoyl-[acyl-carrier protein] + Malonyl-[acyl-carrier protein] <=> 3-Oxotetradecanoyl-[acp] + CO2 + Acyl-carrier protein (R04726, EC 2.3.1.179). Catalysed by 3-oxoacyl-[acyl-carrier-protein] synthase II: fabF.
22) 3-Oxotetradecanoyl-[acp] => (3R)-3-Hydroxytetradecanoyl-[acyl-carrier protein]. Reaction R04566. No gene is listed for this step.
23) (3R)-3-Hydroxytetradecanoyl-[acyl-carrier protein] => trans-Tetradec-2-enoyl-[acp]. (3R)-3-Hydroxytetradecanoyl-[acyl-carrier protein] <=> trans-Tetradec-2-enoyl-[acp] + H2O (R04568, EC 4.2.1.59). Catalysed by 3-hydroxyacyl-[acyl-carrier-protein] dehydratase: fabZ.
24) trans-Tetradec-2-enoyl-[acp] => Tetradecanoyl-[acp]. Tetradecanoyl-[acp] + NAD+ <=> trans-Tetradec-2-enoyl-[acp] + NADH + H+ (R04966, EC 1.3.1.9). Catalysed by enoyl-[acyl-carrier protein] reductase I: fabI; enoyl-[acyl-carrier protein] reductase II: JL101_020580. Alternatively: Tetradecanoyl-[acp] + NADP+ <=> trans-Tetradec-2-enoyl-[acp] + NADPH + H+ (R04967, EC 1.3.1.10). Catalysed by enoyl-[acyl-carrier protein] reductase I: fabI.
25) Tetradecanoyl-[acp] + Malonyl-[acyl-carrier protein] => 3-Oxohexadecanoyl-[acp]. Tetradecanoyl-[acp] + Malonyl-[acyl-carrier protein] <=> 3-Oxohexadecanoyl-[acp] + CO2 + Acyl-carrier protein (R04968, EC 2.3.1.179). Catalysed by 3-oxoacyl-[acyl-carrier-protein] synthase II: fabF.
26) 3-Oxohexadecanoyl-[acp] => (3R)-3-Hydroxypalmitoyl-[acyl-carrier protein]. Reaction R04543. No gene is listed for this step.
27) (3R)-3-Hydroxypalmitoyl-[acyl-carrier protein] => trans-Hexadec-2-enoyl-[acp]. (3R)-3-Hydroxypalmitoyl-[acyl-carrier protein] <=> trans-Hexadec-2-enoyl-[acp] + H2O (R04544, EC 4.2.1.59). Catalysed by 3-hydroxyacyl-[acyl-carrier-protein] dehydratase: fabZ.
28) trans-Hexadec-2-enoyl-[acp] => Hexadecanoyl-[acp]. Hexadecanoyl-[acp] + NAD+ <=> trans-Hexadec-2-enoyl-[acp] + NADH + H+ (R04969, EC 1.3.1.9). Catalysed by enoyl-[acyl-carrier protein] reductase I: fabI; enoyl-[acyl-carrier protein] reductase II: JL101_020580. Alternatively: Hexadecanoyl-[acp] + NADP+ <=> trans-Hexadec-2-enoyl-[acp] + NADPH + H+ (R04970, EC 1.3.1.10). Catalysed by enoyl-[acyl-carrier protein] reductase I: fabI.

beta-Oxidation (module M00087, complete in this genome):
1) Palmitoyl-CoA => trans-Hexadec-2-enoyl-CoA. Palmitoyl-CoA + FAD <=> trans-Hexadec-2-enoyl-CoA + FADH2 (R01279, EC 1.3.8.7). Catalysed by acyl-CoA dehydrogenase: JL101_010505.
2) trans-Hexadec-2-enoyl-CoA <=> (S)-3-Hydroxyhexadecanoyl-CoA. (S)-3-Hydroxyhexadecanoyl-CoA <=> trans-Hexadec-2-enoyl-CoA + H2O (R04738, EC 4.2.1.17). Catalysed by enoyl-CoA hydratase: JL101_028645.
3) (S)-3-Hydroxyhexadecanoyl-CoA <=> 3-Oxopalmitoyl-CoA. (S)-3-Hydroxyhexadecanoyl-CoA + NAD+ <=> 3-Oxopalmitoyl-CoA + NADH + H+ (R04737, EC 1.1.1.35). Catalysed by 3-hydroxyacyl-CoA dehydrogenase: JL101_003305, JL101_035170.
4) 3-Oxopalmitoyl-CoA <=> Tetradecanoyl-CoA + Acetyl-CoA. Tetradecanoyl-CoA + Acetyl-CoA <=> CoA + 3-Oxopalmitoyl-CoA (R03991, EC 2.3.1.16). Catalysed by acetyl-CoA acyltransferase: JL101_003310.
5) Tetradecanoyl-CoA => trans-Tetradec-2-enoyl-CoA. Tetradecanoyl-CoA + FAD <=> trans-Tetradec-2-enoyl-CoA + FADH2 (R03990, EC 1.3.8.7). Catalysed by acyl-CoA dehydrogenase: JL101_010505.
6) trans-Tetradec-2-enoyl-CoA <=> (S)-3-Hydroxytetradecanoyl-CoA. (S)-3-Hydroxytetradecanoyl-CoA <=> trans-Tetradec-2-enoyl-CoA + H2O (R04740, EC 4.2.1.17). Catalysed by enoyl-CoA hydratase: JL101_028645.
7) (S)-3-Hydroxytetradecanoyl-CoA <=> 3-Oxotetradecanoyl-CoA. (S)-3-Hydroxytetradecanoyl-CoA + NAD+ <=> 3-Oxotetradecanoyl-CoA + NADH (R04739, EC 1.1.1.35). Catalysed by 3-hydroxyacyl-CoA dehydrogenase: JL101_003305, JL101_035170.
8) 3-Oxotetradecanoyl-CoA <=> Lauroyl-CoA + Acetyl-CoA. Lauroyl-CoA + Acetyl-CoA <=> CoA + 3-Oxotetradecanoyl-CoA (R03858, EC 2.3.1.16). Catalysed by acetyl-CoA acyltransferase: JL101_003310.
9) Lauroyl-CoA => 2-trans-Dodecenoyl-CoA. Lauroyl-CoA + FAD <=> 2-trans-Dodecenoyl-CoA + FADH2 (R03857, EC 1.3.8.7). Catalysed by acyl-CoA dehydrogenase: JL101_010505.
10) 2-trans-Dodecenoyl-CoA <=> (S)-3-Hydroxydodecanoyl-CoA. (S)-3-Hydroxydodecanoyl-CoA <=> 2-trans-Dodecenoyl-CoA + H2O (R04170, EC 4.2.1.17). Catalysed by enoyl-CoA hydratase: JL101_028645.
11) (S)-3-Hydroxydodecanoyl-CoA <=> 3-Oxododecanoyl-CoA. (S)-3-Hydroxydodecanoyl-CoA + NAD+ <=> 3-Oxododecanoyl-CoA + NADH + H+ (R04741, EC 1.1.1.35). Catalysed by 3-hydroxyacyl-CoA dehydrogenase: JL101_003305, JL101_035170.
12) 3-Oxododecanoyl-CoA <=> Decanoyl-CoA + Acetyl-CoA. Decanoyl-CoA + Acetyl-CoA <=> CoA + 3-Oxododecanoyl-CoA (R04742, EC 2.3.1.16). Catalysed by acetyl-CoA acyltransferase: JL101_003310.
13) Decanoyl-CoA => trans-Dec-2-enoyl-CoA. Decanoyl-CoA + FAD <=> trans-Dec-2-enoyl-CoA + FADH2 (R04754, EC 1.3.8.7). Catalysed by acyl-CoA dehydrogenase: JL101_010505.
14) trans-Dec-2-enoyl-CoA <=> (S)-Hydroxydecanoyl-CoA. (S)-Hydroxydecanoyl-CoA <=> trans-Dec-2-enoyl-CoA + H2O (R04744, EC 4.2.1.17). Catalysed by enoyl-CoA hydratase: JL101_028645.
15) (S)-Hydroxydecanoyl-CoA <=> 3-Oxodecanoyl-CoA. (S)-Hydroxydecanoyl-CoA + NAD+ <=> 3-Oxodecanoyl-CoA + NADH + H+ (R04743, EC 1.1.1.35). Catalysed by 3-hydroxyacyl-CoA dehydrogenase: JL101_003305, JL101_035170.
16) 3-Oxodecanoyl-CoA <=> Octanoyl-CoA + Acetyl-CoA. Octanoyl-CoA + Acetyl-CoA <=> CoA + 3-Oxodecanoyl-CoA (R03778, EC 2.3.1.16). Catalysed by acetyl-CoA acyltransferase: JL101_003310.
17) Octanoyl-CoA => trans-Oct-2-enoyl-CoA. Octanoyl-CoA + FAD <=> trans-Oct-2-enoyl-CoA + FADH2 (R03777, EC 1.3.8.7). Catalysed by acyl-CoA dehydrogenase: JL101_010505.
18) trans-Oct-2-enoyl-CoA <=> (S)-3-Hydroxyoctanoyl-CoA. (S)-3-Hydroxyoctanoyl-CoA <=> trans-Oct-2-enoyl-CoA + H2O (R04746, EC 4.2.1.17). Catalysed by enoyl-CoA hydratase: JL101_028645.
19) (S)-3-Hydroxyoctanoyl-CoA <=> 3-Oxooctanoyl-CoA. (S)-3-Hydroxyoctanoyl-CoA + NAD+ <=> 3-Oxooctanoyl-CoA + NADH + H+ (R04745, EC 1.1.1.35). Catalysed by 3-hydroxyacyl-CoA dehydrogenase: JL101_003305, JL101_035170.
20) 3-Oxooctanoyl-CoA <=> Hexanoyl-CoA + Acetyl-CoA. Hexanoyl-CoA + Acetyl-CoA <=> CoA + 3-Oxooctanoyl-CoA (R04747, EC 2.3.1.16). Catalysed by acetyl-CoA acyltransferase: JL101_003310.
21) Hexanoyl-CoA => trans-Hex-2-enoyl-CoA. Hexanoyl-CoA + FAD <=> trans-Hex-2-enoyl-CoA + FADH2 (R04751, EC 1.3.8.1, 1.3.8.7). Catalysed by butyryl-CoA dehydrogenase: JL101_000445; acyl-CoA dehydrogenase: JL101_010505.
22) trans-Hex-2-enoyl-CoA <=> (S)-Hydroxyhexanoyl-CoA. (S)-Hydroxyhexanoyl-CoA <=> trans-Hex-2-enoyl-CoA + H2O (R04749, EC 4.2.1.17). Catalysed by enoyl-CoA hydratase: JL101_028645.
23) (S)-Hydroxyhexanoyl-CoA <=> 3-Oxohexanoyl-CoA. (S)-Hydroxyhexanoyl-CoA + NAD+ <=> 3-Oxohexanoyl-CoA + NADH + H+ (R04748, EC 1.1.1.35). Catalysed by 3-hydroxyacyl-CoA dehydrogenase: JL101_003305, JL101_035170.
24) 3-Oxohexanoyl-CoA <=> Butanoyl-CoA + Acetyl-CoA. Acetyl-CoA + Butanoyl-CoA <=> CoA + 3-Oxohexanoyl-CoA (R01177, EC 2.3.1.16, 2.3.1.9). Catalysed by acetyl-CoA C-acetyltransferase: JL101_000435, JL101_013875, bktB (JL101_021395), JL101_029225; acetyl-CoA acyltransferase: JL101_003310.
25) Butanoyl-CoA <=> Crotonoyl-CoA. Butanoyl-CoA + FAD <=> FADH2 + Crotonoyl-CoA (R01175, EC 1.3.8.1, 1.3.8.7). Catalysed by butyryl-CoA dehydrogenase: JL101_000445; acyl-CoA dehydrogenase: JL101_010505.
26) Crotonoyl-CoA <=> (S)-3-Hydroxybutanoyl-CoA. (S)-3-Hydroxybutanoyl-CoA <=> Crotonoyl-CoA + H2O (R03026, EC 4.2.1.17). Catalysed by enoyl-CoA hydratase: JL101_028645.
27) (S)-3-Hydroxybutanoyl-CoA <=> Acetoacetyl-CoA. (S)-3-Hydroxybutanoyl-CoA + NAD+ <=> Acetoacetyl-CoA + NADH + H+ (R01975, EC 1.1.1.35). Catalysed by 3-hydroxyacyl-CoA dehydrogenase: JL101_003305, JL101_035170.
28) Acetoacetyl-CoA <=> Acetyl-CoA. 2 Acetyl-CoA <=> CoA + Acetoacetyl-CoA (R00238, EC 2.3.1.16, 2.3.1.9). Catalysed by acetyl-CoA C-acetyltransferase: JL101_000435, JL101_013875, bktB, JL101_029225; acetyl-CoA acyltransferase: JL101_003310.

Fatty acid biosynthesis, initiation (module M00082, complete in this genome):
1) Acetyl-CoA => Malonyl-CoA. ATP + Acetyl-CoA + HCO3- <=> ADP + Orthophosphate + Malonyl-CoA (R00742, EC 6.4.1.2). Catalysed by acetyl-CoA carboxylase, biotin carboxylase subunit: accC (JL101_006640); acetyl-CoA carboxylase carboxyl transferase subunit alpha: JL101_003140; acetyl-CoA carboxylase carboxyl transferase subunit beta: accD (JL101_004820); acetyl-CoA carboxylase biotin carboxyl carrier protein: accB (JL101_006645).
2) Malonyl-CoA => Malonyl-[acyl-carrier protein]. Malonyl-CoA + Acyl-carrier protein <=> CoA + Malonyl-[acyl-carrier protein] (R01626, EC 2.3.1.39). Catalysed by [acyl-carrier-protein] S-malonyltransferase: fabD (JL101_007400).
3) From the substrate of step 1: Acetyl-CoA => Acetyl-[acyl-carrier protein]. Reaction R01624. No gene is listed for this step.
4) Acetyl-[acyl-carrier protein] + Malonyl-[acyl-carrier protein] => Acetoacetyl-[acp]. Reaction R04355 (fabF), as in step 1 of module M00083.
Alternative to steps 3-4: Acetyl-CoA + Malonyl-[acyl-carrier protein] => Acetoacetyl-[acp]. Acetyl-CoA + Malonyl-[acyl-carrier protein] <=> Acetoacetyl-[acp] + CoA + CO2 (R10707, EC 2.3.1.180). Catalysed by 3-oxoacyl-[acyl-carrier-protein] synthase III: JL101_022735.

Further reactions:
Hexadecanoic acid => Palmitoyl-CoA. ATP + Hexadecanoic acid + CoA <=> AMP + Palmitoyl-CoA + Diphosphate (R01280, EC 6.2.1.3). Catalysed by long-chain-fatty-acid---CoA ligase: JL101_002690, JL101_003285, JL101_005545.
Hexadecanoyl-[acp] => 3-Oxostearoyl-[acp]. Hexadecanoyl-[acp] + Malonyl-[acyl-carrier protein] <=> 3-Oxostearoyl-[acp] + Acyl-carrier protein + CO2 (R07762, EC 2.3.1.179). Catalysed by 3-oxoacyl-[acyl-carrier-protein] synthase II: fabF.
(3R)-3-Hydroxyoctadecanoyl-[acyl-carrier protein] => (2E)-Octadecenoyl-[acp]. (3R)-3-Hydroxyoctadecanoyl-[acyl-carrier protein] <=> (2E)-Octadecenoyl-[acp] + H2O (R07764, EC 2.3.1.-, 4.2.1.-). Catalysed by 3-hydroxyacyl-[acyl-carrier-protein] dehydratase: fabZ.
(2E)-Octadecenoyl-[acp] => Octadecanoyl-[acyl-carrier protein]. (2E)-Octadecenoyl-[acp] + NADH + H+ <=> Octadecanoyl-[acyl-carrier protein] + NAD+ (R07765, EC 1.3.1.9). Catalysed by enoyl-[acyl-carrier protein] reductase I: fabI; enoyl-[acyl-carrier protein] reductase II: JL101_020580.

Modules complete in this genome:
beta-Oxidation, acyl-CoA synthesis (M00086)
Fatty acid biosynthesis, initiation (M00082)
Fatty acid biosynthesis, elongation (M00083)
beta-Oxidation (M00087)
